One subsystem of SRR9222033.asm1 (Gibbons-Lab/2021_microbiome_course_data), a genome-scale metabolic model of an organism or community that the file does not name: 3 reactions and 8 genes.
The model file names no subsystems; reactions are grouped by the subsystem or pathway that their identifiers have in BiGG, VMH, KEGG or MetaCyc, so a group may be only a fragment of its pathway.

reaction | equation | compartment | EC | gene rule | PMID
Potassium transport out via proton antiport | H+ [extracellular space] + Potassium [cytosol] -> H+ [cytosol] + Potassium [extracellular space] | several | - | k141_139_40 or k141_156_97 | -
Nitrite transport, extracellular | Nitrite [cytosol] <-> Nitrite [extracellular space] | several | - | k141_90_28 | -
Cation Diffusion Facilitator (Cdf) Tcdb:2.A.4.2.3 | Zinc [extracellular space] -> Zinc [cytosol] | several | - | k141_102_232 or k141_17_2 or k141_58_89 or k141_73_12 or k141_90_3 | -

Genes: k141_139_40, k141_156_97, k141_90_28, k141_102_232, k141_17_2, k141_58_89, k141_73_12, k141_90_3

Subsystem: Channel-type facilitator